Cardiolipin Biosynthesis CL(15:1(9Z)/15:1(9Z)/18:0/24:1(9Z)) (SMP0011428, PW012286)

Organism: Saccharomyces cerevisiae
Category: Metabolic

Reactions and transport
1. Hydrogen Ion + Glycerone phosphate + NADPH => NADP + Glycerol 3-phosphate
2. (2E)-Hexadecenoyl-CoA + Glycerol 3-phosphate => Coenzyme A + 1-palmitoylglycerol 3-phosphate; catalysed by Glycerol-3-phosphate O-acyltransferase (GPT2, SCT1)
3. Palmityl-CoA + 1-palmitoylglycerol 3-phosphate => Coenzyme A + PA(15:1(9Z)/15:1(9Z)); catalysed by oleoyl-CoA: lysophosphatidate acyltransferase (LOA1, ALE1, TGL4, SLC1, TGL5)
4. Transport: PA(15:1(9Z)/15:1(9Z)) [Mitochondrial Outer Membrane] => PA(15:1(9Z)/15:1(9Z)) [Inner Membrane]; transporter: Ups1/Mdm35p heterodimer (UPS1, MDM35)
5. Transport: PA(15:1(9Z)/15:1(9Z)) [Endoplasmic Reticulum] => PA(15:1(9Z)/15:1(9Z)) [Mitochondrial Outer Membrane]; transporter: ERMES COMPLEX (MMM1, MDM12, MDM10, MDM34)
6. Cytidine triphosphate + Hydrogen Ion + PA(15:1(9Z)/15:1(9Z)) => CDP-DG(15:1(9Z)/15:1(9Z)) + Pyrophosphate; catalysed by Phosphatidate cytidylyltransferase (CDS1, TAM41); EC 2.7.7.41
7. CDP-DG(15:1(9Z)/15:1(9Z)) + Glycerol 3-phosphate => PGP(15:1(9Z)/15:1(9Z)) + Cytidine monophosphate + Hydrogen Ion; catalysed by CDP-diacylglycerol--glycerol-3-phosphate 3-phosphatidyltransferase (PGS1); EC 2.7.8.5
8. PGP(15:1(9Z)/15:1(9Z)) + Water => PG(15:1(9Z)/15:1(9Z)) + Phosphate; catalysed by Phosphatidylglycerophosphatase GEP4, mitochondrial (GEP4); EC 3.1.3.27
9. PG(15:1(9Z)/15:1(9Z)) + CDP-DG(18:0/24:1(9Z)) => Cytidine monophosphate + Hydrogen Ion + CL(15:1(9Z)/15:1(9Z)/18:0/24:1(9Z)); catalysed by Cardiolipin synthase (CMP-forming) (CRD1); EC 2.7.8.41
10. CL(15:1(9Z)/15:1(9Z)/18:0/24:1(9Z)) => CL(15:1(9Z)/15:1(9Z)/18:0/24:1(9Z)) (the change is not specified)
11. CL(15:1(9Z)/15:1(9Z)/18:0/24:1(9Z)) => 1-MLCL(0:0/16:0/16:0/16:0); catalysed by lipase Cldp1 (CENPK1137D_3078)
12. 1-MLCL(0:0/16:0/16:0/16:0) => 2-MLCL(16:0/16:0/16:0/0:0)
13. 2-MLCL(16:0/16:0/16:0/0:0) => 2-MLCL(16:0/16:0/16:0/0:0) (the change is not specified)
14. 2-MLCL(16:0/16:0/16:0/0:0) => CL(15:1(9Z)/15:1(9Z)/18:0/24:1(9Z)); catalysed by transacylase Taz1p (CENPK1137D_1833)

Proteins
Glycerol-3-phosphate O-acyltransferase 2 (GPT2, P36148); Glycerol-3-phosphate O-acyltransferase 1 (SCT1, P32784); acyl-CoA:lyso-phospholipid acyltransferase (ALE1, Q08548); Probable 1-acyl-sn-glycerol-3-phosphate acyltransferase (SLC1, P33333); Lipase 4 (TGL4, P36165); Lysophosphatidic acid:oleoyl-CoA acyltransferase 1 (LOA1, Q06508); Lipase 5 (TGL5, Q12043); CDP-diacylglycerol--glycerol-3-phosphate 3-phosphatidyltransferase (PGS1, P25578); Phosphatidate cytidylyltransferase, mitochondrial (TAM41, P53230); Phosphatidylglycerophosphatase GEP4, mitochondrial (GEP4, P38812); Protein UPS1, mitochondrial (UPS1, Q05776); Mitochondrial distribution and morphology protein 34 (MDM34, P53083); Phosphatidate cytidylyltransferase (CDS1, P38221); Mitochondrial distribution and morphology protein 35 (MDM35, O60200); Maintenance of mitochondrial morphology protein 1 (MMM1, P41800); Mitochondrial distribution and morphology protein 10 (MDM10, P18409); Mitochondrial distribution and morphology protein 12 (MDM12, Q92328); Cardiolipin synthase (CMP-forming) (CRD1, Q07560); lipase Cldp1 (CENPK1137D_3078, N1P9W4); transacylase Taz1p (CENPK1137D_1833, N1NWI7)

Metabolites
(2E)-Hexadecenoyl-CoA; 1-MLCL(0:0/16:0/16:0/16:0); 1-palmitoylglycerol 3-phosphate; 2-MLCL(16:0/16:0/16:0/0:0); CDP-DG(15:1(9Z)/15:1(9Z)); CDP-DG(18:0/24:1(9Z)); CL(15:1(9Z)/15:1(9Z)/18:0/24:1(9Z)); Coenzyme A; Cytidine monophosphate; Cytidine triphosphate; Glycerol 3-phosphate; Glycerone phosphate; Hydrogen Ion; NADP; NADPH; PA(15:1(9Z)/15:1(9Z)); PG(15:1(9Z)/15:1(9Z)); PGP(15:1(9Z)/15:1(9Z)); Palmityl-CoA; Phosphate; Pyrophosphate; Water

Description
The biosynthesis of cardiolipin (CL) begins in the endoplasmic reticulum. Glycerone phosphate interacts with an NADPH resulting in the release of NADP and glycerol 3-phosphate. Glycerol 3-phosphate reacts with glycerol-3-phosphate O-acyltransferase resulting in the release of 1-acyl-sn-glycerol 3-phosphate (lysophosphatidic acid or LysoPA). The resulting compound reacts with an acyl-CoA via lysophosphatidate acyltransferase, resulting in the release of a phosphatidic acid (PA or 1,2-diacyl-sn-glycerol 3-phosphate). Phosphatidic acid is transported to the mitochondrial outer membrane. Once in, it gets transported into the mitochondrial inner membrane. The phosphatidic acid reacts with cytidine triphosphate through a phosphatidate cytidyltransferase resulting in the release of a CDP-diacylglycerol (CDP-DG). The resulting compound reacts with a glycerol 3-phosphate through a CDP-diacylglycerol-glycerol-3-phosphate 3-phosphatidyltransferase resulting in the release of cytidine monophosphate and phosphatidylglycerophosphate (PGP). PGP reacts with phosphatidylglycerophosphatase GEP4 resulting in the release of phosphatidylglycerol (PG). PG reacts with a CDP-DG through a cardiolipin synthase resulting in the release of CL and cytidine monophosphate. Cardiolipin remodelling begins with the removal of an acyl chain to form 1-monolysocardiolipin (1-MLCL) via the lipase Cld1p. This is followed by the enzyme Taz1p transferring an acyl chain from a phospholipid (e.g. phosphatidylcholine) to reform cardiolipin.